Purine metabolism - Haloferax volcanii DS2
KEGG pathway hvo00230
Organism: Haloferax volcanii DS2 (Prokaryotes > Archaea > Methanobacteriota > Haloferax)
The steps and any description are KEGG's general ones. This genome's genes are matched to them by orthology.
Class: Metabolism > Nucleotide metabolism

[De novo purine biosynthesis, PRPP + glutamine => IMP (module M00048, complete in this genome)]
Step 1: 5-Phospho-alpha-D-ribose 1-diphosphate + L-Glutamine => 5-Phosphoribosylamine. 5-Phosphoribosylamine + Diphosphate + L-Glutamate <=> L-Glutamine + 5-Phospho-alpha-D-ribose 1-diphosphate + H2O (R01072, EC 2.4.2.14). Catalysed by amidophosphoribosyltransferase: purF (HVO_2721).
Step 2: 5-Phosphoribosylamine => 5'-Phosphoribosylglycinamide. ATP + 5-Phosphoribosylamine + Glycine <=> ADP + Orthophosphate + 5'-Phosphoribosylglycinamide (R04144, EC 6.3.4.13). Catalysed by phosphoribosylamine---glycine ligase: purD (HVO_1657), HVO_2530.
Step 3: 5'-Phosphoribosylglycinamide => 5'-Phosphoribosyl-N-formylglycinamide. 10-Formyltetrahydrofolate + 5'-Phosphoribosylglycinamide <=> Tetrahydrofolate + 5'-Phosphoribosyl-N-formylglycinamide (R04325, EC 2.1.2.2). Catalysed by phosphoribosylglycinamide/phosphoribosylaminoimidazolecarboxamide formyltransferase: purNH (HVO_1085).
Step 4: 5'-Phosphoribosyl-N-formylglycinamide => 2-(Formamido)-N1-(5'-phosphoribosyl)acetamidine. ATP + 5'-Phosphoribosyl-N-formylglycinamide + L-Glutamine + H2O <=> ADP + Orthophosphate + 2-(Formamido)-N1-(5'-phosphoribosyl)acetamidine + L-Glutamate (R04463, EC 6.3.5.3). Catalysed by phosphoribosylformylglycinamidine synthase subunit PurS: purS (HVO_2189); phosphoribosylformylglycinamidine synthase subunit PurQ / glutaminase: purQ (HVO_2188); phosphoribosylformylglycinamidine synthase subunit PurL: purL (HVO_1048).
Step 5: 2-(Formamido)-N1-(5'-phosphoribosyl)acetamidine => Aminoimidazole ribotide. ATP + 2-(Formamido)-N1-(5'-phosphoribosyl)acetamidine <=> ADP + Orthophosphate + Aminoimidazole ribotide (R04208, EC 6.3.3.1). Catalysed by phosphoribosylformylglycinamidine cyclo-ligase: purM (HVO_1557).
Step 6: Aminoimidazole ribotide => 5-Carboxyamino-1-(5-phospho-D-ribosyl)imidazole. ATP + Aminoimidazole ribotide + HCO3- <=> ADP + Orthophosphate + 5-Carboxyamino-1-(5-phospho-D-ribosyl)imidazole (R07404, EC 6.3.4.18). Catalysed by 5-(carboxyamino)imidazole ribonucleotide synthase: purK (HVO_0976).
Step 7: 5-Carboxyamino-1-(5-phospho-D-ribosyl)imidazole <=> 1-(5-Phospho-D-ribosyl)-5-amino-4-imidazolecarboxylate (R07405, EC 5.4.99.18). Catalysed by 5-(carboxyamino)imidazole ribonucleotide mutase: purE (HVO_0977).
Step 8: 1-(5-Phospho-D-ribosyl)-5-amino-4-imidazolecarboxylate <=> 1-(5'-Phosphoribosyl)-5-amino-4-(N-succinocarboxamide)-imidazole. ATP + 1-(5-Phospho-D-ribosyl)-5-amino-4-imidazolecarboxylate + L-Aspartate <=> ADP + Orthophosphate + 1-(5'-Phosphoribosyl)-5-amino-4-(N-succinocarboxamide)-imidazole (R04591, EC 6.3.2.6). Catalysed by phosphoribosylaminoimidazole-succinocarboxamide synthase: purC (HVO_2193).
Step 9: 1-(5'-Phosphoribosyl)-5-amino-4-(N-succinocarboxamide)-imidazole <=> 1-(5'-Phosphoribosyl)-5-amino-4-imidazolecarboxamide. 1-(5'-Phosphoribosyl)-5-amino-4-(N-succinocarboxamide)-imidazole <=> Fumarate + 1-(5'-Phosphoribosyl)-5-amino-4-imidazolecarboxamide (R04559, EC 4.3.2.2). Catalysed by adenylosuccinate lyase: purB (HVO_1084).
Step 10: 1-(5'-Phosphoribosyl)-5-amino-4-imidazolecarboxamide => 1-(5'-Phosphoribosyl)-5-formamido-4-imidazolecarboxamide. 10-Formyltetrahydrofolate + 1-(5'-Phosphoribosyl)-5-amino-4-imidazolecarboxamide <=> Tetrahydrofolate + 1-(5'-Phosphoribosyl)-5-formamido-4-imidazolecarboxamide (R04560, EC 2.1.2.3). Catalysed by phosphoribosylglycinamide/phosphoribosylaminoimidazolecarboxamide formyltransferase: purNH.
Step 11: 1-(5'-Phosphoribosyl)-5-formamido-4-imidazolecarboxamide <=> IMP. IMP + H2O <=> 1-(5'-Phosphoribosyl)-5-formamido-4-imidazolecarboxamide (R01127, EC 3.5.4.10). Catalysed by IMP cyclohydrolase: purO (HVO_0011).

[Adenine ribonucleotide biosynthesis, IMP => ADP,ATP (module M00049, complete in this genome)]
Step 1: IMP => N6-(1,2-Dicarboxyethyl)-AMP. GTP + IMP + L-Aspartate <=> GDP + Orthophosphate + N6-(1,2-Dicarboxyethyl)-AMP (R01135, EC 6.3.4.4). Catalysed by adenylosuccinate synthase: purA (HVO_1132).
Step 2: N6-(1,2-Dicarboxyethyl)-AMP => AMP. N6-(1,2-Dicarboxyethyl)-AMP <=> Fumarate + AMP (R01083, EC 4.3.2.2). Catalysed by adenylosuccinate lyase: purB.
Step 3: AMP <=> ADP. ATP + AMP <=> 2 ADP (R00127, EC 2.7.4.3). Catalysed by adenylate kinase: adk1 (HVO_2496); adenylate kinase: adk2 (HVO_1296).
Step 4: ADP <=> ATP. ATP + NDP <=> ADP + Nucleoside triphosphate (R00331, EC 2.7.4.6). Catalysed by nucleoside-diphosphate kinase: ndk (HVO_2740).

[Guanine ribonucleotide biosynthesis, IMP => GDP,GTP (module M00050, partly present)]
Step 1: IMP => Xanthosine 5'-phosphate. IMP + NAD+ + H2O <=> Xanthosine 5'-phosphate + NADH + H+ (R01130, EC 1.1.1.205). Catalysed by IMP dehydrogenase: guaB1 (HVO_1273), guaB2 (HVO_A0584).
Step 2: Xanthosine 5'-phosphate => GMP. ATP + Xanthosine 5'-phosphate + Ammonia <=> AMP + Diphosphate + GMP (R01230, EC 6.3.5.2). Catalysed by GMP synthase (glutamine-hydrolysing): guaAa2 (HVO_0208), guaAa3 (HVO_0485), guaAa1 (HVO_0647), guaAb (HVO_2625). Alternatively: ATP + Xanthosine 5'-phosphate + L-Glutamine + H2O <=> AMP + Diphosphate + GMP + L-Glutamate (R01231, EC 6.3.5.2). Catalysed by GMP synthase (glutamine-hydrolysing): guaAa2, guaAa3, guaAa1, guaAb.
Step 3: GMP <=> GDP. Reaction R00332. No gene is listed for this step.
Step 4: GDP <=> GTP. ATP + GDP <=> ADP + GTP (R00330, EC 2.7.4.6). Catalysed by nucleoside-diphosphate kinase: ndk.

[Deoxyribonucleotide biosynthesis, ADP/GDP/CDP/UDP => dATP/dGTP/dCTP/dUTP (module M00053, partly present)]
Step 1: ADP => dADP. dADP + Thioredoxin disulfide + H2O <=> Thioredoxin + ADP (R02017, EC 1.17.4.1). Catalysed by ribonucleoside-diphosphate reductase alpha chain: nrdJ (HVO_2452).
Step 2: dADP <=> dATP. ATP + dADP <=> ADP + dATP (R01137, EC 2.7.4.6). Catalysed by nucleoside-diphosphate kinase: ndk.
Step 3: New starting compound: GDP => dGDP. dGDP + Thioredoxin disulfide + H2O <=> GDP + Thioredoxin (R02019, EC 1.17.4.1). Catalysed by ribonucleoside-diphosphate reductase alpha chain: nrdJ.
Step 4: dGDP <=> dGTP. ATP + dGDP <=> ADP + dGTP (R01857, EC 2.7.4.6). Catalysed by nucleoside-diphosphate kinase: ndk.
Step 5: New starting compound: CDP => dCDP. dCDP + Thioredoxin disulfide + H2O <=> Thioredoxin + CDP (R02024, EC 1.17.4.1). Catalysed by ribonucleoside-diphosphate reductase alpha chain: nrdJ.
Step 6: dCDP => dCTP. ATP + dCDP <=> ADP + dCTP (R02326, EC 2.7.4.6). Catalysed by nucleoside-diphosphate kinase: ndk.
Step 7: New starting compound: UDP => dUDP. dUDP + Thioredoxin disulfide + H2O <=> Thioredoxin + UDP (R02018, EC 1.17.4.1). Catalysed by ribonucleoside-diphosphate reductase alpha chain: nrdJ.
Step 8: dUDP => dUTP. ATP + dUDP <=> ADP + dUTP (R02331, EC 2.7.4.6). Catalysed by nucleoside-diphosphate kinase: ndk.

[Further reactions]
* IMP => Inosine. IMP + H2O <=> Inosine + Orthophosphate (R01126, EC 3.1.3.5). Catalysed by 5'/3'-nucleotidase: surE1 (HVO_1314), surE2 (HVO_A0228).
* AMP => Adenosine. AMP + H2O <=> Adenosine + Orthophosphate (R00183, EC 3.1.3.5). Catalysed by 5'/3'-nucleotidase: surE1, surE2.
* Urate => 5-Hydroxyisourate. Urate + Oxygen + H2O <=> 5-Hydroxyisourate + Hydrogen peroxide (R02106, EC 1.7.3.3). Catalysed by urate oxidase / 2-oxo-4-hydroxy-4-carboxy-5-ureidoimidazoline decarboxylase: pucL1 (HVO_B0300).
* 5-Hydroxyisourate => 5-Hydroxy-2-oxo-4-ureido-2,5-dihydro-1H-imidazole-5-carboxylate. 5-Hydroxyisourate + H2O <=> 5-Hydroxy-2-oxo-4-ureido-2,5-dihydro-1H-imidazole-5-carboxylate (R06601, EC 3.5.2.17). Catalysed by 5-hydroxyisourate hydrolase: pucM (HVO_B0299).
* 5-Hydroxy-2-oxo-4-ureido-2,5-dihydro-1H-imidazole-5-carboxylate => (S)-Allantoin. 5-Hydroxy-2-oxo-4-ureido-2,5-dihydro-1H-imidazole-5-carboxylate <=> (S)-Allantoin + CO2 (R06604, EC 4.1.1.97). Catalysed by 2-oxo-4-hydroxy-4-carboxy-5-ureidoimidazoline decarboxylase: pucL2 (HVO_B0301); urate oxidase / 2-oxo-4-hydroxy-4-carboxy-5-ureidoimidazoline decarboxylase: pucL1.
* GMP => Guanosine. GMP + H2O <=> Guanosine + Orthophosphate (R01227, EC 3.1.3.5). Catalysed by 5'/3'-nucleotidase: surE1, surE2.
* Guanosine <=> Guanine. Guanosine + Orthophosphate <=> Guanine + alpha-D-Ribose 1-phosphate (R02147, EC 2.4.2.15). Catalysed by guanosine phosphorylase: udp2 (HVO_2614).
* D-Ribose 5-phosphate => 5-Phospho-alpha-D-ribose 1-diphosphate. ATP + D-Ribose 5-phosphate <=> AMP + 5-Phospho-alpha-D-ribose 1-diphosphate (R01049, EC 2.7.6.1). Catalysed by ribose-phosphate pyrophosphokinase: prsA (HVO_0233).
* 1-(5'-Phosphoribosyl)-5-amino-4-imidazolecarboxamide <=> 5-Amino-4-imidazolecarboxyamide. 1-(5'-Phosphoribosyl)-5-amino-4-imidazolecarboxamide + Diphosphate <=> 5-Amino-4-imidazolecarboxyamide + 5-Phospho-alpha-D-ribose 1-diphosphate (R04378, EC 2.4.2.7). Catalysed by adenine phosphoribosyltransferase: apt1 (HVO_1072), apt3 (HVO_2250).
* Adenine => Hypoxanthine. Adenine + H2O <=> Hypoxanthine + Ammonia (R01244, EC 3.5.4.2). Catalysed by adenine deaminase: adeC (HVO_B0317).
* dAMP <=> dADP. ATP + dAMP <=> ADP + dADP (R01547, EC 2.7.4.3). Catalysed by adenylate kinase: adk1; adenylate kinase: adk2.
* dAMP <=> Deoxyadenosine. dAMP + H2O <=> Deoxyadenosine + Orthophosphate (R02088, EC 3.1.3.5). Catalysed by 5'/3'-nucleotidase: surE1, surE2.
* AMP <=> Adenine. AMP + Diphosphate <=> Adenine + 5-Phospho-alpha-D-ribose 1-diphosphate (R00190, EC 2.4.2.7). Catalysed by adenine phosphoribosyltransferase: apt1, apt3.
* AMP => Adenine. AMP + Orthophosphate <=> Adenine + D-Ribose 1,5-bisphosphate (R10836, EC 2.4.2.57). Catalysed by AMP phosphorylase: deoA (HVO_0965).
* Xanthosine 5'-phosphate => Xanthosine. Xanthosine 5'-phosphate + H2O <=> Xanthosine + Orthophosphate (R02719, EC 3.1.3.5). Catalysed by 5'/3'-nucleotidase: surE1, surE2.
* Urea => HCO3- + Ammonia. Urea + 2 H2O <=> HCO3- + 2 Ammonia (R13420, EC 3.5.1.5). Catalysed by urease subunit alpha: ureC (HVO_0148); urease subunit beta: ureB (HVO_0147); urease subunit gamma: ureA (HVO_0149).
* ADP => P1,P4-Bis(5'-adenosyl)tetraphosphate. ADP + ATP <=> Orthophosphate + P1,P4-Bis(5'-adenosyl)tetraphosphate (R00126, EC 2.7.7.53). Catalysed by ATP adenylyltransferase: hit2 (HVO_2601).
* ATP => 3',5'-Cyclic AMP. ATP <=> 3',5'-Cyclic AMP + Diphosphate (R00089, EC 4.6.1.1). Catalysed by adenylate cyclase, class 2: cyaB (HVO_1648).
* dGTP => dGMP. dGTP + H2O <=> dGMP + Diphosphate (R01855, EC 3.6.1.-). Catalysed by XTP/dITP diphosphohydrolase: ham1 (HVO_1893).
* dGMP <=> Deoxyguanosine. dGMP + H2O <=> Deoxyguanosine + Orthophosphate (R01968, EC 3.1.3.5). Catalysed by 5'/3'-nucleotidase: surE1, surE2.
* N6-Succino-2-amino-2'-deoxyadenylate => dZMP. N6-Succino-2-amino-2'-deoxyadenylate <=> dZMP + Fumarate (R12851, EC 4.3.2.2). Catalysed by adenylosuccinate lyase: purB.
* dZDP => dZTP. dZDP + ATP <=> dZTP + ADP (R12853, EC 2.7.4.6). Catalysed by nucleoside-diphosphate kinase: ndk.
* GTP => 3',5'-Cyclic GMP. GTP <=> 3',5'-Cyclic GMP + Diphosphate (R00434, EC 4.6.1.1). Catalysed by adenylate cyclase, class 2: cyaB.
* ITP => IDP. ITP + H2O <=> IDP + Orthophosphate (R00719, EC 3.6.1.73). Catalysed by inosine/xanthosine triphosphatase: HVO_0797.
* IDP <=> ITP. ATP + IDP <=> ADP + ITP (R00722, EC 2.7.4.6). Catalysed by nucleoside-diphosphate kinase: ndk.
* ITP => IMP. ITP + H2O <=> IMP + Diphosphate (R00720, EC 3.6.1.66). Catalysed by XTP/dITP diphosphohydrolase: ham1.
* alpha-D-Ribose 1-phosphate <=> D-Ribose 5-phosphate (R01057, EC 5.4.2.2, 5.4.2.7). Catalysed by phosphomannomutase / phosphoglucomutase: pmm4 (HVO_2989); phosphopentomutase: pmm3 (HVO_1402).
* XTP => Xanthosine 5'-phosphate. XTP + H2O <=> Xanthosine 5'-phosphate + Diphosphate (R02720, EC 3.6.1.66). Catalysed by XTP/dITP diphosphohydrolase: ham1.
* dIDP <=> dITP. ATP + dIDP <=> ADP + dITP (R03530, EC 2.7.4.6). Catalysed by nucleoside-diphosphate kinase: ndk.
* dITP => 2'-Deoxyinosine 5'-phosphate. dITP + H2O <=> 2'-Deoxyinosine 5'-phosphate + Diphosphate (R03531, EC 3.6.1.66). Catalysed by XTP/dITP diphosphohydrolase: ham1.
* 3'-AMP => Adenosine. 3'-AMP + H2O <=> Adenosine + Orthophosphate (R01562, EC 3.1.3.6). Catalysed by 5'/3'-nucleotidase: surE1, surE2.
* Guanosine 3'-phosphate => Guanosine. Guanosine 3'-phosphate + H2O <=> Guanosine + Orthophosphate (R02148, EC 3.1.3.6). Catalysed by 5'/3'-nucleotidase: surE1, surE2.
* Adenylyl sulfate => P1,P4-Bis(5'-adenosyl)tetraphosphate. Adenylyl sulfate + ATP <=> Sulfate + P1,P4-Bis(5'-adenosyl)tetraphosphate (R01618, EC 2.7.7.53). Catalysed by ATP adenylyltransferase: hit2.

[Modules complete in this genome]
* De novo purine biosynthesis, PRPP + glutamine => IMP (M00048)
* Adenine ribonucleotide biosynthesis, IMP => ADP,ATP (M00049)
* PRPP biosynthesis, ribose-5P => PRPP (M00005)
* Pentose bisphosphate pathway (nucleoside degradation), archaea, nucleoside/NMP => 3-PGA/glycerone phosphate (M00968)
